Cardiolipin Biosynthesis CL(18:2(9Z,12Z)/18:1(9Z)/22:5(7Z,10Z,13Z,16Z,19Z)/18:1(9Z)) (SMP0079582, PW080598)

Organism: Bos taurus
Category: Metabolic
Propagated by homology from PW030261

Summary
Cardiolipin (CL) is an important component of the inner mitochondrial membrane where it constitutes about 20% of the total lipid composition. It is essential for the optimal function of numerous enzymes that are involved in mitochondrial energy metabolism. (Wikipedia) Cardiolipin biosynthesis occurs mainly in the mitochondria, but there also exists an alternative synthesis route for CDP-diacylglycerol that takes place in the endoplasmic reticulum. This second route may supplement this pathway. All membrane-localized enzymes are coloured dark green in the image. First, dihydroxyacetone phosphate (or glycerone phosphate) from glycolysis is used by the cytosolic enzyme glycerol-3-phosphate dehydrogenase [NAD(+)] to synthesize sn-glycerol 3-phosphate. Second, the mitochondrial outer membrane enzyme glycerol-3-phosphate acyltransferase esterifies an acyl-group to the sn-1 position of sn-glycerol 3-phosphate to form 1-acyl-sn-glycerol 3-phosphate (lysophosphatidic acid or LPA). Third, the enzyme 1-acyl-sn-glycerol-3-phosphate acyltransferase converts LPA into phosphatidic acid (PA or 1,2-diacyl-sn-glycerol 3-phosphate) by esterifying an acyl-group to the sn-2 position of the glycerol backbone. PA is then transferred to the inner mitochondrial membrane to continue cardiolipin synthesis. Fourth, magnesium-dependent phosphatidate cytidylyltransferase catalyzes the conversion of PA into CDP-diacylglycerol. Fifth, CDP-diacylglycerol--glycerol-3-phosphate 3-phosphatidyltransferase synthesizes phosphatidylglycerophosphate (PGP). Sixth, phosphatidylglycerophosphatase and protein-tyrosine phosphatase dephosphorylates PGP to form phosphatidylglycerol (PG). Last, cardiolipin synthase catalyzes the synthesis of cardiolipin by transferring a phosphatidyl group from a second CDP-diacylglycerol to PG. It requires a divalent metal cation cofactor.

Proteins
Glycerol-3-phosphate dehydrogenase [NAD(+)], cytoplasmic (GPD1, Q5EA88); Phosphatidate cytidylyltransferase 2 (CDS2, A0JNC1); Dihydroxyacetone phosphate acyltransferase (GNPAT, A4IF87); CDP-diacylglycerol--glycerol-3-phosphate 3-phosphatidyltransferase, mitochondrial (PGS1, Q2KJ28); CRLS1 protein (CRLS1, A5PJS7); Protein tyrosine phosphatase, mitochondrial 1 (PTPMT1, Q2NKZ7); 1-acyl-sn-glycerol-3-phosphate acyltransferase delta (AGPAT4, Q5E9R2)

Metabolites
CDP-DG(18:2(9Z,12Z)/18:1(9Z)); CDP-DG(22:5(7Z,10Z,13Z,16Z,19Z)/18:1(9Z)); CL(18:2(9Z,12Z)/18:1(9Z)/22:5(7Z,10Z,13Z,16Z,19Z)/18:1(9Z)); Coenzyme A; Cytidine monophosphate; Cytidine triphosphate; Dihydroxyacetone phosphate; Glycerol 3-phosphate; Hydrogen Ion; LPA(18:2(9Z,12Z)/0:0); Linoleoyl-CoA; NAD; NADH; Oleoyl-CoA; PA(18:2(9Z,12Z)/18:1(9Z)); PG(18:2(9Z,12Z)/18:1(9Z)); PGP(18:2(9Z,12Z)/18:1(9Z)); Phosphate; Pyrophosphate; Water

Reactions and transport
1. NADH + Dihydroxyacetone phosphate + Hydrogen Ion => NAD + Glycerol 3-phosphate; catalysed by Glycerol-3-phosphate dehydrogenase [NAD(+)], cytoplasmic (GPD1)
2. Linoleoyl-CoA + Glycerol 3-phosphate => Coenzyme A + LPA(18:2(9Z,12Z)/0:0); catalysed by Dihydroxyacetone phosphate acyltransferase (GNPAT)
3. Oleoyl-CoA + LPA(18:2(9Z,12Z)/0:0) => Coenzyme A + PA(18:2(9Z,12Z)/18:1(9Z)); catalysed by 1-acyl-sn-glycerol-3-phosphate acyltransferase delta (AGPAT4)
4. Transport: PA(18:2(9Z,12Z)/18:1(9Z)) [Mitochondrial Outer Membrane] => PA(18:2(9Z,12Z)/18:1(9Z)) [Mitochondrial Inner Membrane]
5. Cytidine triphosphate + PA(18:2(9Z,12Z)/18:1(9Z)) => CDP-DG(18:2(9Z,12Z)/18:1(9Z)) + Pyrophosphate; catalysed by Phosphatidate cytidylyltransferase 2 (CDS2); EC 2.7.7.41
6. CDP-DG(18:2(9Z,12Z)/18:1(9Z)) + Glycerol 3-phosphate => Cytidine monophosphate + PGP(18:2(9Z,12Z)/18:1(9Z)); catalysed by CDP-diacylglycerol--glycerol-3-phosphate 3-phosphatidyltransferase, mitochondrial (PGS1); EC 2.7.8.5
7. Water + PGP(18:2(9Z,12Z)/18:1(9Z)) => PG(18:2(9Z,12Z)/18:1(9Z)) + Phosphate; catalysed by Protein tyrosine phosphatase, mitochondrial 1 (PTPMT1)
8. PG(18:2(9Z,12Z)/18:1(9Z)) + CDP-DG(22:5(7Z,10Z,13Z,16Z,19Z)/18:1(9Z)) => Cytidine monophosphate + CL(18:2(9Z,12Z)/18:1(9Z)/22:5(7Z,10Z,13Z,16Z,19Z)/18:1(9Z)); catalysed by CRLS1 protein (CRLS1)

Linked pathways
Glycolysis via Dihydroxyacetone phosphate

References
PMID 22409430